ATP-driven transport in an organism or community that the file does not name
Subsystem of YT_bin_42_pep (JianfengLiu1/Biohydrogen_GEMs_iMeta), a genome-scale metabolic model of an organism or community that the file does not name. It holds 11 reactions and 8 genes.
The model file names no subsystems; reactions are grouped by the subsystem or pathway that their identifiers have in BiGG, VMH, KEGG or MetaCyc, so a group may be only a fragment of its pathway.

- L-Arginine [extracellular space] + ATP [cytosol] + H2O [cytosol] -> ADP [cytosol] + L-Arginine [cytosol] + H+ [cytosol] + Phosphate [cytosol]. L-arginine transport via ABC system (EC 3.6.3.21), encoded by YT_bin_42_GM000540 or YT_bin_42_GM000541 or (YT_bin_42_GM000541 and YT_bin_42_GM000543). Rhea 29879, 29880; MetaNetX MNXR95952.
- L-Asparagine [extracellular space] + ATP [cytosol] + H2O [cytosol] -> ADP [cytosol] + L-Asparagine [cytosol] + H+ [cytosol] + Phosphate [cytosol]. L-asparagine transport via ABC system, encoded by YT_bin_42_GM000540 or YT_bin_42_GM000541. MetaNetX MNXR96065.
- ATP [cytosol] + Glycine [extracellular space] + H2O [cytosol] -> ADP [cytosol] + Glycine [cytosol] + H+ [cytosol] + Phosphate [cytosol]. Glycine transport via ABC system, encoded by YT_bin_42_GM000540 or YT_bin_42_GM000541. MetaNetX MNXR100367.
- ATP [cytosol] + H2O [cytosol] + L-Lysine [extracellular space] -> ADP [cytosol] + H+ [cytosol] + L-Lysine [cytosol] + Phosphate [cytosol]. L-lysine transport via ABC system (EC 3.6.3.21), encoded by YT_bin_42_GM000540 or YT_bin_42_GM000541. Rhea 29887, 29888; MetaNetX MNXR101265.
- ATP [cytosol] + H2O [cytosol] + Sodium [extracellular space] -> ADP [cytosol] + H+ [cytosol] + Sodium [cytosol] + Phosphate [cytosol]. NAabc, encoded by YT_bin_42_GM001162.
- ATP [cytosol] + H2O [cytosol] + Nitrate [extracellular space] -> ADP [cytosol] + H+ [cytosol] + Nitrate [cytosol] + Phosphate [cytosol]. NO3abc, encoded by YT_bin_42_GM000281 or YT_bin_42_GM000283.
- ATP [cytosol] + H2O [cytosol] + L-Phenylalanine [extracellular space] -> ADP [cytosol] + H+ [cytosol] + L-Phenylalanine [cytosol] + Phosphate [cytosol]. PHEabc, encoded by YT_bin_42_GM000540 or YT_bin_42_GM000541.
- ATP [cytosol] + H2O [cytosol] + L-Serine [extracellular space] -> ADP [cytosol] + H+ [cytosol] + Phosphate [cytosol] + L-Serine [cytosol]. L-serine transport via ABC system, encoded by YT_bin_42_GM000540 or YT_bin_42_GM000541. MetaNetX MNXR104351.
- ATP [cytosol] + H2O [cytosol] + L-Threonine [extracellular space] -> ADP [cytosol] + H+ [cytosol] + Phosphate [cytosol] + L-Threonine [cytosol]. L-threonine transport via ABC system, encoded by YT_bin_42_GM000540 or YT_bin_42_GM000541 or (YT_bin_42_GM001419 and YT_bin_42_GM001420). MetaNetX MNXR104849.
- ATP [cytosol] + H2O [cytosol] + L-Tryptophan [extracellular space] -> ADP [cytosol] + H+ [cytosol] + Phosphate [cytosol] + L-Tryptophan [cytosol]. TRPabc, encoded by YT_bin_42_GM000540 or YT_bin_42_GM000541.
- ATP [cytosol] + H2O [cytosol] + L-Tyrosine [extracellular space] -> ADP [cytosol] + H+ [cytosol] + Phosphate [cytosol] + L-Tyrosine [cytosol]. TYRabc, encoded by YT_bin_42_GM000540 or YT_bin_42_GM000541.